Gut microbiome atlas model msp_0265: Glutathione metabolism
Organism: Faecalibacterium prausnitzii 7 (metagenomic species pangenome msp_0265)
4 reactions.
The model file names no subsystems; reactions are grouped by the subsystem or pathway that their identifiers have in BiGG, VMH, KEGG or MetaCyc, so a group may be only a fragment of its pathway.

1. Isocitrate:NADP+ oxidoreductase (decarboxylating) (rxn00198), EC 1.1.1.42
   NADP + Isocitrate => NADPH + CO2 + 2-Oxoglutarate  (cytosol)

2. glutathione hydralase (periplasmic) (rxn00350), EC 2.3.2.2, 3.4.11.4
   H2O + GSH <=> L-Glutamate + Cys-Gly  (cytosol)

3. membrane alanyl aminopeptidase (rxn00650), EC 3.4.11.2, 3.4.11.1, 3.4.11.23, 3.4.13.3
   H2O + Cys-Gly <=> Glycine + L-Cysteine  (cytosol)

4. S-adenosylmethioninamine:cadaverine 3-aminopropyltransferase (rxn12049), EC 2.5.1.16
   S-Adenosylmethioninamine + Cadaverine => H+ + 5-Methylthioadenosine + Aminopropylcadaverine  (cytosol)